Glycine, serine and threonine metabolism in Chlamydia trachomatis serovar G (strain G/11222)
Subsystem of Path2Models BMID000000142437, a genome-scale metabolic model of Chlamydia trachomatis serovar G (strain G/11222). It holds 10 reactions and 15 genes.
The model assigns no subsystems; reactions are grouped by the KEGG pathway of their KEGG reaction, so a group may be only a fragment of its pathway. Arrows are two-way because the pipeline did not curate directions.

1. 2-Phospho-D-glycerate 2,3-phosphomutase (MNXR4195_i), EC 5.4.2.1, 5.4.2.4
   3-phospho-D-glycerate <=> 2-phospho-D-glycerate  (intracellular)
   Genes: G11222_03840 or MetaCyc_GJU4_763_MONOMER

2. ATP:L-aspartate 4-phosphotransferase (MNXR861_i), EC 2.7.2.4
   ATP + L-aspartate(1-) <=> 4-phosphonato-L-aspartic acid(2-) + ADP  (intracellular)
   Genes: G11222_01875 or MetaCyc_GJU4_383_MONOMER or MetaCyc_GJU4_713_MONOMER

3. L-Aspartate-4-semialdehyde:NADP+ oxidoreductase (phosphorylating) (MNXR832_i), EC 1.2.1.11
   H(+) + 4-phosphonato-L-aspartic acid(2-) + NADPH <=> L-aspartate 4-semialdehyde + NADP(+) + phosphate  (intracellular)
   Genes: G11222_01880 or MetaCyc_GJU4_384_MONOMER

4. L-homoserine:NADP+ oxidoreductase (MNXR3045_i), EC 1.1.1.3
   H(+) + L-aspartate 4-semialdehyde + NADPH <=> L-homoserine zwitterion + NADP(+)  (intracellular)
   Genes: MetaCyc_GJU4_383_MONOMER

5. dihydrolipoylprotein:NAD+ oxidoreductase (MNXR2572_i), EC 1.8.1.4
   H(+) + NADH(2-) + lipoylprotein <=> dihydrolipoylprotein + NAD(+)  (intracellular)
   Genes: G11222_02935

6. S-aminomethyldihydrolipoylprotein:(6S)-tetrahydrofolate aminomethyltransferase (ammonia-forming) (MNXR55550_i), EC 2.1.2.10
   NH4(+) + dihydrolipoylprotein + (6R)-5,10-methylenetetrahydrofolate <=> (6S)-5,6,7,8-tetrahydrofolate + S(8)-aminomethyldihydrolipoylprotein  (intracellular)
   Genes: G11222_02240

7. 5,10-Methylenetetrahydrofolate:glycine hydroxymethyltransferase (MNXR2619_i), EC 2.1.2.1
   (6R)-5,10-methylenetetrahydrofolate + H2O + glycine <=> L-serine + (6S)-5,6,7,8-tetrahydrofolate  (intracellular)
   Genes: G11222_02240 or MetaCyc_GJU4_458_MONOMER

8. CDP-diacylglycerol:L-serine 3-phosphatidyltransferase (MNXR58187_i), EC 2.7.8.8
   H(+) + CMP + 3-sn-phosphatidyl-L-serine <=> a CDP-diacylglycerol + L-serine  (intracellular)
   Genes: G11222_04420 or MetaCyc_GJU4_879_MONOMER

9. L-serine hydro-lyase [adding 1-C-(indol-3-yl)glycerol 3-phosphate; L-tryptophan and glyceraldehyde-3-phosphate-forming] (MNXR5139_i), EC 4.2.1.20
   H2O + D-glyceraldehyde 3-phosphate + L-tryptophan zwitterion <=> L-serine + (1S,2R)-1-C-(indol-3-yl)glycerol 3-phosphate(2-)  (intracellular)
   Genes: G11222_00870 or G11222_00875 or MetaCyc_GJU4_176_MONOMER

10. L-Serine:glyoxylate aminotransferase (MNXR5465_i), EC 2.6.1.45
   L-serine + glyoxylate <=> glycine + 3-hydroxypyruvate  (intracellular)
   Genes: G11222_02240

Genes: G11222_03840, MetaCyc_GJU4_763_MONOMER, G11222_01875, MetaCyc_GJU4_383_MONOMER, MetaCyc_GJU4_713_MONOMER, G11222_02240, MetaCyc_GJU4_458_MONOMER, G11222_01880, MetaCyc_GJU4_384_MONOMER, G11222_02935, G11222_04420, MetaCyc_GJU4_879_MONOMER, G11222_00870, G11222_00875, MetaCyc_GJU4_176_MONOMER